Lipids in Subdoligranulum variabile DSM 15176
Subsystem of EMBL GEMs Subdoligranulum variabile DSM 15176, a genome-scale metabolic model of Subdoligranulum variabile DSM 15176. It holds 3 reactions and 1 gene.
The model file names no subsystems; reactions are grouped by the subsystem or pathway that their identifiers have in BiGG, VMH, KEGG or MetaCyc, so a group may be only a fragment of its pathway.

- Acetyl-CoA + Decanoyl CoA ⇌ 3-Oxododecanoyl-CoA + Coenzyme A in the cytosol. Acetyl CoA C acyltransferase  decanoyl CoA (EC 2.3.1.16), no gene assigned.
- O2 + 2 2-Methylbutanoyl-CoA → 2 H2O + 2 Trans-2-Methylbut-2-enoyl-CoA in the cytosol. Acyl CoA dehydrogenase  2 methylbutnoyl CoA (EC 1.3.99.2), encoded by WP_040917430.1.
- Nicotinamide adenine dinucleotide + Decanoyl CoA ⇌ Trans-Dec-2-enoyl-CoA + H+ + Nicotinamide adenine dinucleotide - reduced in the cytosol. Acyl CoA dehydrogenase  decanoyl CoA (EC 1.1.1, 1.3.99.3), encoded by WP_040917430.1.